One subsystem of 2572075.3 (emmamglass/PATHGENN), a genome-scale metabolic model of Campylobacter jejuni: 18 reactions and 20 genes.
The model file names no subsystems; reactions are grouped by the subsystem or pathway that their identifiers have in BiGG, VMH, KEGG or MetaCyc, so a group may be only a fragment of its pathway.
Gene identifiers with a prefix, such as scou:SCORR_v1c07590, appear to be sequence matches in KEGG and can belong to other species.

1. Phosphoglucomutase, EC 5.4.2.2, 5.4.2.5
   Glucose-1-phosphate ⇌ D-glucose-6-phosphate  (cytosol)
   Genes: cje:Cj1407c or scou:SCORR_v1c07590

2. Glucose-6-Phosphate Isomerase, EC 5.1.3.15, 5.3.1.9
   D-glucose-6-phosphate ⇌ beta-D-Glucose 6-phosphate  (cytosol)
   Genes: cje:Cj1535c

3. Glucose-6-Phosphate Isomerase, EC 5.3.1.9
   beta-D-Glucose 6-phosphate ⇌ D-fructose-6-phosphate  (cytosol)
   Genes: cje:Cj1535c

4. ATP:oxaloacetate carboxy-lyase (transphosphorylating), EC 4.1.1.49
   Oxaloacetate + ATP ⇌ ADP + CO2 + Phosphoenolpyruvate  (cytosol)
   Genes: cjer:H730_05535

5. 14-3-2-protein, EC 4.2.1.11
   2-Phospho-D-glycerate ⇌ H2O + Phosphoenolpyruvate  (cytosol)
   Genes: cjj:CJJ81176_1668

6. ATP:pyruvate 2-O-phosphotransferase, EC 2.7.1.40
   ADP + Phosphoenolpyruvate + H+ ⇌ ATP + Pyruvate  (cytosol)
   Genes: cje:Cj0392c

7. (S)-Lactate:NAD+ oxidoreductase, EC 1.1.1.27
   L-Lactate + NAD ⇌ NADH + Pyruvate + H+  (cytosol)
   Genes: cjer:H730_06775

8. pyruvate dehydrogenase E1 component alpha subunit, EC 1.2.4.1, 2.2.1.6, 4.1.1.1
   Pyruvate + TPP + H+ → CO2 + 2-Hydroxyethyl-ThPP  (cytosol)
   Genes: cjs:CJS3_0564 or cje:Cj0575

9. pyruvate synthase, EC 1.2.7.-, 1.2.7.1
   CoA + Pyruvate + 2 Oxidizedferredoxin ⇌ CO2 + Acetyl-CoA + H+ + 2 Reducedferredoxin  (cytosol)
   Genes: cje:Cj0537 or cje:Cj1476c or cje:Cj0536

10. Acetyl-Coa Synthetase, EC 6.2.1.1
   ATP + CoA + Acetate → PPi + AMP + Acetyl-CoA + H+  (cytosol)
   Genes: cje:Cj1537c

11. 1,6-Diphosphofructose aldolase, EC 4.1.2.13
   1,6-di-O-phosphonato-beta-D-fructofuranose ⇌ Glycerone-phosphate + Glyceraldehyde3-phosphate  (cytosol)
   Genes: cje:Cj0597

12. Triosephosphate Isomerase, EC 5.3.1.1
   Glyceraldehyde3-phosphate ⇌ Glycerone-phosphate  (cytosol)
   Genes: cjs:CJS3_1496

13. 3-phosphoglyceraldehyde dehydrogenase, EC 1.2.1.12, 1.2.1.59
   NAD + Phosphate + Glyceraldehyde3-phosphate ⇌ NADH + H+ + 1,3-Bisphospho-D-glycerate  (cytosol)
   Genes: cjl:PJ17_07385

14. 3-PGK, EC 2.7.2.3
   ATP + 3-Phosphoglycerate ⇌ ADP + 1,3-Bisphospho-D-glycerate  (cytosol)
   Genes: cjm:CJM1_1359

15. 2-Phospho-D-glycerate 2,3-phosphomutase, EC 5.4.2.1, 5.4.2.11, 5.4.2.12
   3-Phosphoglycerate ⇌ 2-Phospho-D-glycerate  (cytosol)
   Genes: cje:Cj0434

16. RXN-6182, EC 5.3.1.9
   6-O-phosphonato-alpha-D-glucopyranose ⇌ 6-O-phosphonato-beta-D-fructofuranose  (cytosol)
   Genes: cje:Cj1535c

17. D-fructose 1,6-diphosphatase, EC 3.1.3.11
   H2O + 1,6-di-O-phosphonato-beta-D-fructofuranose ⇌ Phosphate + 6-O-phosphonato-beta-D-fructofuranose  (cytosol)
   Genes: cjq:UC78_0801

18. ALCOHOL-DEHYDROG-RXN, EC 1.1.1.1, 1.1.1.71
   Ethanol + NAD ⇌ NADH + H+ + Acetaldehyde  (cytosol)
   Genes: xyl:ET495_11770

Subsystem: Glycolysis / Gluconeogenesis